Pyrimidine catabolism in Erysipelotrichaceae nov ERR1022369
Subsystem of AGORA2 Erysipelotrichaceae nov ERR1022369, a genome-scale metabolic model of Erysipelotrichaceae nov ERR1022369, version 2.01. It holds 11 reactions and 9 genes.

- dCMP + H2O + H+ <=> dUMP + Ammonium in the cytosol. DCMP Deaminase (EC 3.5.4.12), encoded by ERR1022369.contigs.RAST.CDS.2397 or ERR1022369.contigs.RAST.CDS.2502. Rhea 22927; KEGG R01663; MetaNetX MNXR97185.
- dUMP + H2O => Deoxyuridine + phosphate in the cytosol. 5-Nucleotidase (dUMP) (EC 3.1.3.5, 3.1.3.89), encoded by ERR1022369.contigs.RAST.CDS.3637. Rhea 29358; KEGG R02102; MetaNetX MNXR102028.
- dUTP + H2O => dUMP + H+ + Diphosphate in the cytosol. DUTP Diphosphatase (EC 3.6.1.-, 3.6.1.23, 3.6.1.9), encoded by ERR1022369.contigs.RAST.CDS.2414. Rhea 10251; KEGG R02100; MetaNetX MNXR97822.
- H2O + UMP => phosphate + Uridine in the cytosol. 5-Nucleotidase (UMP) (EC 3.1.3.5), encoded by ERR1022369.contigs.RAST.CDS.3637. Rhea 29362; KEGG R00963; MetaNetX MNXR102032.
- phosphate + Uridine <=> alpha-D-Ribose 1-phosphate + uracil in the cytosol. Pyrimidine-Nucleoside Phosphorylase (Uracil) (EC 2.4.2.2, 2.4.2.3), encoded by ERR1022369.contigs.RAST.CDS.3691 or (ERR1022369.contigs.RAST.CDS.3856 or ERR1022369.contigs.RAST.CDS.1414 or ERR1022369.contigs.RAST.CDS.3855). Rhea 24391; KEGG R01876; MetaNetX MNXR103377.
- cytosine + alpha-D-Ribose 1-phosphate <=> Cytidine + phosphate in the cytosol. pyrimidine nucleoside phosphorylase cytosine (EC 2.4.2.2), encoded by ERR1022369.contigs.RAST.CDS.3691. MetaNetX MNXR4547.
- Cytidine + H2O + H+ => Ammonium + Uridine in the cytosol. Cytidine Deaminase (EC 3.5.4.5), encoded by ERR1022369.contigs.RAST.CDS.3572. Rhea 16072; KEGG R01878; MetaNetX MNXR97039.
- dCMP + H2O => Deoxycytidine + phosphate in the cytosol. 5-Nucleotidase (dCMP) (EC 3.1.3.5, 3.1.3.89), encoded by ERR1022369.contigs.RAST.CDS.3637. Rhea 29366; KEGG R01664; MetaNetX MNXR102033.
- Deoxycytidine + H2O + H+ => Deoxyuridine + Ammonium in the cytosol. Deoxycytidine Deaminase (EC 3.5.4.5), encoded by ERR1022369.contigs.RAST.CDS.3572. Rhea 13436; KEGG R02485; MetaNetX MNXR97207.
- CMP + H2O => Cytidine + phosphate in the cytosol. 5-Nucleotidase (CMP) (EC 3.1.3.5, 3.1.3.91), encoded by ERR1022369.contigs.RAST.CDS.3637. Rhea 29370; KEGG R00511; MetaNetX MNXR102034.
- dTMP + H2O => phosphate + Thymidine in the cytosol. 5-Nucleotidase (dTMP) (EC 3.1.3.35, 3.1.3.5, 3.1.3.89), encoded by ERR1022369.contigs.RAST.CDS.3637. Rhea 11083; KEGG R01569; MetaNetX MNXR102035.